One subsystem of Saccharomyces cerevisiae-O-971.6200882588859 (SandraCastilloPriego/CarveFungi), a genome-scale metabolic model of Saccharomyces cerevisiae: 3 reactions and 5 genes.
The model file names no subsystems; reactions are grouped by the subsystem or pathway that their identifiers have in BiGG, VMH, KEGG or MetaCyc, so a group may be only a fragment of its pathway.

1. D-Fructose 6-phosphate:D-glyceraldehyde-3-phosphate glycolaldehyde transferase (2.2.1.1)
   D-erythrose 4-phosphate(2-) + D-xylulose 5-phosphate <=> beta-D-fructofuranose 6-phosphate(2-) + D-glyceraldehyde 3-phosphate(2-)  (cytosol)
   Genes: NP_015399.1 or NP_009675.3

2. sedoheptulose 1.7-bisphosphate D-glyceraldehyde-3-phosphate-lyase (4.1.2.13)
   glycerone phosphate + D-erythrose 4-phosphate(2-) => sedoheptulose 1,7-bisphosphate(4-)  (cytosol)
   Genes: NP_012863.1

3. Sedoheptulose 1.7-bisphosphate 1-phosphohydrolase (3.1.3.11|3.1.3.37)
   water + sedoheptulose 1,7-bisphosphate(4-) => hydrogenphosphate + sedoheptulose 7-phosphate(2-)  (cytosol)
   Genes: NP_012969.1 or NP_013481.3

Subsystem: Carbon fixation in photosynthetic organisms